Ethylbenzene degradation in Thioalkalivibrio nitratireducens (strain DSM 14787 / UNIQEM 213 / ALEN2)
Subsystem of Path2Models BMID000000142488, a genome-scale metabolic model of Thioalkalivibrio nitratireducens (strain DSM 14787 / UNIQEM 213 / ALEN2). It holds 1 reaction and 1 gene.
The model assigns no subsystems; reactions are grouped by the KEGG pathway of their KEGG reaction, so a group may be only a fragment of its pathway. Arrows are two-way because the pipeline did not curate directions.

1. R05440, EC 1.14.12.-
   H(+) + NADH(2-) + ethylbenzene + dioxygen ⇌ cis-1,2-dihydro-3-ethylcatechol + NAD(+)  (intracellular)
   Genes: TVNIR_1838